EhellemSwiss (maureencarey/paradigm): Transport
Organism: an organism or community that the file does not name
108 reactions and 16 genes.
The model file names no subsystems; reactions are grouped by the subsystem or pathway that their identifiers have in BiGG, VMH, KEGG or MetaCyc, so a group may be only a fragment of its pathway.

1. D-xylose transport via ABC system
   ATP [cytosol] + H2O [cytosol] + D-Xylose [extracellular space] => ADP [cytosol] + H+ [cytosol] + Phosphate [cytosol] + D-Xylose [cytosol]
   Genes: KMI_111420-t26_1-p1

2. D galactose transport in via proton symport
   D-Galactose [extracellular space] + H+ [extracellular space] => D-Galactose [cytosol] + H+ [cytosol]
   Genes: KMI_040130-t26_1-p1

3. L-isoleucine transport via ABC system
   ATP [cytosol] + H2O [cytosol] + L-Isoleucine [extracellular space] => ADP [cytosol] + H+ [cytosol] + L-Isoleucine [cytosol] + Phosphate [cytosol]
   Genes: KMI_111180-t26_1-p1

4. Spermidine transport via ABC system, EC 3.6.3.31
   ATP [cytosol] + H2O [cytosol] + Spermidine [extracellular space] => ADP [cytosol] + H+ [cytosol] + Phosphate [cytosol] + Spermidine [cytosol]
   Genes: KMI_030280-t26_1-p1

5. L-valine transport via ABC system
   ATP [cytosol] + H2O [cytosol] + L-Valine [extracellular space] => ADP [cytosol] + H+ [cytosol] + Phosphate [cytosol] + L-Valine [cytosol]
   Genes: KMI_111180-t26_1-p1

6. Iron (III) transport via ABC system, EC 3.6.3.30
   ATP [cytosol] + Iron (Fe3+) [extracellular space] + H2O [cytosol] => ADP [cytosol] + Iron (Fe3+) [cytosol] + H+ [cytosol] + Phosphate [cytosol]
   Genes: KMI_080020-t26_1-p1 or KMI_111180-t26_1-p1 or KMI_111420-t26_1-p1

7. Putrescine transport via ABC system, EC 3.6.3.31
   ATP [cytosol] + H2O [cytosol] + Putrescine [extracellular space] => ADP [cytosol] + H+ [cytosol] + Phosphate [cytosol] + Putrescine [cytosol]
   Genes: KMI_030280-t26_1-p1

8. D-xylose transport in via proton symport
   H+ [extracellular space] + D-Xylose [extracellular space] => H+ [cytosol] + D-Xylose [cytosol]
   Genes: KMI_040130-t26_1-p1

9. Na+/K+ Exchanging ATPase, EC 3.6.3.9
   ATP [cytosol] + H2O [cytosol] + Potassium [extracellular space] + Sodium [cytosol] => ADP [cytosol] + H+ [cytosol] + Potassium [cytosol] + Sodium [extracellular space] + Phosphate [cytosol]
   Genes: KMI_020240-t26_1-p1

10. Calcium efflux  via ABC system, EC 3.6.3.8
   ATP [cytosol] + Calcium [cytosol] + H2O [cytosol] => ADP [cytosol] + Calcium [extracellular space] + H+ [cytosol] + Phosphate [cytosol]
   Genes: KMI_020240-t26_1-p1

11. Ferrichrome transport via ABC system
   ATP [cytosol] + Ferrichrome C24H38FeN9O11 [extracellular space] + H2O [cytosol] => ADP [cytosol] + Ferrichrome C24H38FeN9O11 [cytosol] + H+ [cytosol] + Phosphate [cytosol]
   Genes: KMI_080020-t26_1-p1 or KMI_111180-t26_1-p1

12. L-alanine transport via ABC system
   L-Alanine [extracellular space] + ATP [cytosol] + H2O [cytosol] => ADP [cytosol] + L-Alanine [cytosol] + H+ [cytosol] + Phosphate [cytosol]
   Genes: KMI_111180-t26_1-p1

13. Cobalt transport via ABC system
   ATP [cytosol] + Co2+ [extracellular space] + H2O [cytosol] => ADP [cytosol] + Co2+ [cytosol] + H+ [cytosol] + Phosphate [cytosol]
   Genes: KMI_051220-t26_1-p1

14. L-leucine transport via ABC system
   ATP [cytosol] + H2O [cytosol] + L-Leucine [extracellular space] => ADP [cytosol] + H+ [cytosol] + L-Leucine [cytosol] + Phosphate [cytosol]
   Genes: KMI_111180-t26_1-p1

15. D-ribose transport via ABC system, EC 3.6.3.17
   ATP [cytosol] + H2O [cytosol] + D-Ribose [extracellular space] => ADP [cytosol] + H+ [cytosol] + Phosphate [cytosol] + D-Ribose [cytosol]
   Genes: KMI_111420-t26_1-p1

16. Zinc transport via ABC system, EC 3.6.3.5
   ATP [cytosol] + H2O [cytosol] + Zinc [extracellular space] => ADP [cytosol] + H+ [cytosol] + Phosphate [cytosol] + Zinc [cytosol]
   Genes: KMI_111420-t26_1-p1

17. Iron  III  dicitrate transport via ABC system
   ATP [cytosol] + 2 Citrate [extracellular space] + Iron (Fe3+) [extracellular space] + H2O [cytosol] => ADP [cytosol] + 2 Citrate [cytosol] + Iron (Fe3+) [cytosol] + H+ [cytosol] + Phosphate [cytosol]
   Genes: KMI_080020-t26_1-p1

18. L-glutamine transport via ABC system, EC 3.6.3.21
   ATP [cytosol] + L-Glutamine [extracellular space] + H2O [cytosol] => ADP [cytosol] + L-Glutamine [cytosol] + H+ [cytosol] + Phosphate [cytosol]
   Genes: KMI_051220-t26_1-p1

19. Taurine transport via ABC system, EC 3.6.3.36
   ATP [cytosol] + H2O [cytosol] + Taurine C2H7NO3S [extracellular space] => ADP [cytosol] + H+ [cytosol] + Phosphate [cytosol] + Taurine C2H7NO3S [cytosol]
   Genes: KMI_101460-t26_1-p1

20. Iron (II) transport via ABC system
   ATP [cytosol] + Fe2+ [extracellular space] + H2O [cytosol] => ADP [cytosol] + Fe2+ [cytosol] + H+ [cytosol] + Phosphate [cytosol]
   Genes: KMI_081270-t26_1-p1

21. L-glutamate transport via ABC system, EC 3.6.3.21
   ATP [cytosol] + L-Glutamate [extracellular space] + H2O [cytosol] => ADP [cytosol] + L-Glutamate [cytosol] + H+ [cytosol] + Phosphate [cytosol]
   Genes: KMI_030280-t26_1-p1

22. Nickel transport via ABC system, EC 3.6.3.24
   ATP [cytosol] + H2O [cytosol] + Nickel [extracellular space] => ADP [cytosol] + H+ [cytosol] + Nickel [cytosol] + Phosphate [cytosol]
   Genes: KMI_030280-t26_1-p1

23. H+-exporting ATPase, EC 3.6.3.6
   ATP [cytosol] + H2O [cytosol] + H+ [cytosol] => ADP [cytosol] + 2 H+ [extracellular space] + Phosphate [cytosol]
   Genes: KMI_100960-t26_1-p1

24. L-arabinose transport via proton symport
   L-Arabinose [extracellular space] + H+ [extracellular space] => L-Arabinose [cytosol] + H+ [cytosol]
   Genes: KMI_040130-t26_1-p1

25. Sulfate transport via ABC system, EC 3.6.3.25
   ATP [cytosol] + H2O [cytosol] + Sulfate [extracellular space] => ADP [cytosol] + H+ [cytosol] + Phosphate [cytosol] + Sulfate [cytosol]

26. Cysteate transport via ABC system
   L-Cysteate [extracellular space] + ATP [cytosol] + H2O [cytosol] => L-Cysteate [cytosol] + ADP [cytosol] + H+ [cytosol] + Phosphate [cytosol]

27. ATP synthase three protons for one ATP
   ADP [cytosol] + 3 H+ [extracellular space] + Phosphate [cytosol] => ATP [cytosol] + H2O [cytosol] + 2 H+ [cytosol]

28. Thiosulfate transport via ABC system, EC 3.6.3.25
   ATP [cytosol] + H2O [cytosol] + Thiosulfate [extracellular space] => ADP [cytosol] + H+ [cytosol] + Phosphate [cytosol] + Thiosulfate [cytosol]

29. Manganese transport via ABC system, EC 3.6.3.35
   ATP [cytosol] + H2O [cytosol] + Manganese [extracellular space] => ADP [cytosol] + H+ [cytosol] + Manganese [cytosol] + Phosphate [cytosol]

30. L glutamate transport via proton symport  reversible
   L-Glutamate [extracellular space] + H+ [extracellular space] => L-Glutamate [cytosol] + H+ [cytosol]

31. Heme transport via ABC system, EC 3.6.3.41
   ATP [cytosol] + H2O [cytosol] + Protoheme C34H30FeN4O4 [extracellular space] => ADP [cytosol] + H+ [cytosol] + Protoheme C34H30FeN4O4 [cytosol] + Phosphate [cytosol]

32. Methanesulfonate transport via ABC system
   ATP [cytosol] + H2O [cytosol] + Methanesulfonate [extracellular space] => ADP [cytosol] + H+ [cytosol] + Methanesulfonate [cytosol] + Phosphate [cytosol]

33. Bicarbonate transport via ABC
   ATP [cytosol] + H2O [cytosol] + Bicarbonate [extracellular space] => ADP [cytosol] + H+ [cytosol] + Bicarbonate [cytosol] + Phosphate [cytosol]

34. L-histidine transport via ABC system, EC 3.6.3.21
   ATP [cytosol] + H2O [cytosol] + L-Histidine [extracellular space] => ADP [cytosol] + H+ [cytosol] + L-Histidine [cytosol] + Phosphate [cytosol]

35. Manganese transport in via proton symport
   H+ [extracellular space] + Manganese [extracellular space] => H+ [cytosol] + Manganese [cytosol]

36. Molybdate transport via ABC system, EC 3.6.3.29
   ATP [cytosol] + H2O [cytosol] + Molybdate [extracellular space] => ADP [cytosol] + H+ [cytosol] + Molybdate [cytosol] + Phosphate [cytosol]

37. Pyrophosphate energized proton pump, EC 3.6.1.1
   H2O [cytosol] + Diphosphate [cytosol] => H+ [extracellular space] + 2 Phosphate [cytosol]

38. L-methionine transport via ABC system
   ATP [cytosol] + H2O [cytosol] + L-Methionine [extracellular space] => ADP [cytosol] + H+ [cytosol] + L-Methionine [cytosol] + Phosphate [cytosol]

39. L aspartate reversible transport via proton symport
   L-Aspartate [extracellular space] + H+ [extracellular space] => L-Aspartate [cytosol] + H+ [cytosol]

40. Magnesium transport via ABC system, EC 3.6.3.2
   ATP [cytosol] + H2O [cytosol] + Magnesium [extracellular space] => ADP [cytosol] + H+ [cytosol] + Magnesium [cytosol] + Phosphate [cytosol]

41. D-methionine transport via ABC system
   ATP [cytosol] + H2O [cytosol] + D-Methionine [extracellular space] => ADP [cytosol] + H+ [cytosol] + D-Methionine [cytosol] + Phosphate [cytosol]

42. Phosphatidylglycerol transport via ABC system (n-C14:1, periplasm)
   ATP [cytosol] + H2O [cytosol] + Phosphatidylglycerol (ditetradec-7-enoyl, n-C14:1) [cytosol] => ADP [cytosol] + H+ [cytosol] + Phosphatidylglycerol (ditetradec-7-enoyl, n-C14:1) [extracellular space] + Phosphate [cytosol]
   Genes: KMI_030100-t26_1-p1 or KMI_101160-t26_1-p1 or KMI_111030-t26_1-p1

43. Phosphatidylglycerol transport via ABC system (n-C18:0, periplasm)
   ATP [cytosol] + H2O [cytosol] + Phosphatidylglycerol (dioctadecanoyl, n-C18:0) [cytosol] => ADP [cytosol] + H+ [cytosol] + Phosphatidylglycerol (dioctadecanoyl, n-C18:0) [extracellular space] + Phosphate [cytosol]
   Genes: KMI_030100-t26_1-p1 or KMI_101160-t26_1-p1 or KMI_111030-t26_1-p1

44. Phosphatidylglycerophosphate transport via ABC system (n-C14:0, periplasm)
   ATP [cytosol] + H2O [cytosol] + Phosphatidylglycerophosphate (ditetradecanoyl, n-C14:0) [cytosol] => ADP [cytosol] + H+ [cytosol] + Phosphatidylglycerophosphate (ditetradecanoyl, n-C14:0) [extracellular space] + Phosphate [cytosol]
   Genes: KMI_030100-t26_1-p1 or KMI_101160-t26_1-p1 or KMI_111030-t26_1-p1

45. Arabinose modified core oligosaccharide lipid A transport via ABC system (periplasm to extracellular)
   4-Amino-4-deoxy-L-arabinose modified core oligosaccharide lipid A [extracellular space] + ATP [cytosol] + H2O [cytosol] => 4-Amino-4-deoxy-L-arabinose modified core oligosaccharide lipid A [cytosol] + ADP [cytosol] + H+ [cytosol] + Phosphate [cytosol]
   Genes: KMI_080020-t26_1-p1 or KMI_101460-t26_1-p1

46. Fatty-acid-CoA ligase (decanoate transport via vectoral Co-A coupling)
   ATP [cytosol] + CoA [cytosol] + Decanoate (n-C10:0) [extracellular space] + H+ [extracellular space] => AMP [cytosol] + Decanoyl-CoA (n-C10:0CoA) [cytosol] + H+ [cytosol] + Diphosphate [cytosol]
   Genes: KMI_100830-t26_1-p1

47. Fatty-acid-CoA ligase (hexadecenoate transport via vectoral Co-A coupling)
   ATP [cytosol] + CoA [cytosol] + H+ [extracellular space] + Hexadecenoate (n-C16:1) [extracellular space] => AMP [cytosol] + H+ [cytosol] + Hexadecenoyl-CoA (n-C16:1CoA) [cytosol] + Diphosphate [cytosol]
   Genes: KMI_100830-t26_1-p1

48. Fatty-acid-CoA ligase (octadecanoate transport via vectoral Co-A coupling)
   ATP [cytosol] + CoA [cytosol] + H+ [extracellular space] + Octadecanoate (n-C18:0) [extracellular space] => AMP [cytosol] + H+ [cytosol] + Diphosphate [cytosol] + Stearoyl-CoA (n-C18:0CoA) [cytosol]
   Genes: KMI_100830-t26_1-p1

49. Enterobacterial common antigen (x4) core oligosaccharide lipid A transport via ABC system (periplasm to extracellular)
   ATP [cytosol] + (enterobacterial common antigen)x4 core oligosaccharide lipid A [extracellular space] + H2O [cytosol] => ADP [cytosol] + (enterobacterial common antigen)x4 core oligosaccharide lipid A [cytosol] + H+ [cytosol] + Phosphate [cytosol]
   Genes: KMI_080020-t26_1-p1 or KMI_101460-t26_1-p1

50. Urea transport via ABC system (periplasm)
   ATP [cytosol] + H2O [cytosol] + Urea [extracellular space] => ADP [cytosol] + H+ [cytosol] + Phosphate [cytosol] + Urea [cytosol]
   Genes: KMI_070510-t26_1-p1

51. Chromate transport via ABC system (periplasm)
   ATP [cytosol] + Chromate [extracellular space] + H2O [cytosol] => ADP [cytosol] + Chromate [cytosol] + H+ [cytosol] + Phosphate [cytosol]
   Genes: KMI_101460-t26_1-p1

52. Ethanesulfonate transport via ABC system (periplasm)
   ATP [cytosol] + Ethanesulfonate [extracellular space] + H2O [cytosol] => ADP [cytosol] + Ethanesulfonate [cytosol] + H+ [cytosol] + Phosphate [cytosol]
   Genes: KMI_051220-t26_1-p1 or KMI_111420-t26_1-p1

53. Iron (III) transport via ABC system (GTP) (periplasm)
   Iron (Fe3+) [extracellular space] + GTP [cytosol] + H2O [cytosol] => Iron (Fe3+) [cytosol] + GDP [cytosol] + H+ [cytosol] + Phosphate [cytosol]
   Genes: KMI_061100-t26_1-p1

54. Fatty-acid-CoA ligase (dodecanoate transport via vectoral Co-A coupling)
   ATP [cytosol] + CoA [cytosol] + Dodecanoate (n-C12:0) [extracellular space] + H+ [extracellular space] => AMP [cytosol] + Dodecanoyl-CoA (n-C12:0CoA) [cytosol] + H+ [cytosol] + Diphosphate [cytosol]
   Genes: KMI_100830-t26_1-p1

55. Fatty-acid-CoA ligase (octanoate transport via vectoral Co-A coupling)
   ATP [cytosol] + CoA [cytosol] + H+ [extracellular space] + Octanoate (n-C8:0) [extracellular space] => AMP [cytosol] + H+ [cytosol] + Octanoyl-CoA (n-C8:0CoA) [cytosol] + Diphosphate [cytosol]
   Genes: KMI_100830-t26_1-p1

56. Geobacter metallireucens modelified lipid A transport via ABC system (periplasm)
   ATP [cytosol] + H2O [cytosol] + Heptosyl-glucosyl-heptosyl-heptosyl-kdo2-lipidA [cytosol] => ADP [cytosol] + H+ [cytosol] + Heptosyl-glucosyl-heptosyl-heptosyl-kdo2-lipidA [extracellular space] + Phosphate [cytosol]
   Genes: KMI_111030-t26_1-p1

57. Geobacter metallireucens modelified lipid A transport via ABC system (periplasm)
   ATP [cytosol] + H2O [cytosol] + Heptosyl-glucosyl-heptosyl-heptosyl-kdo2-lipidA (glucosediamine) [cytosol] => ADP [cytosol] + H+ [cytosol] + Heptosyl-glucosyl-heptosyl-heptosyl-kdo2-lipidA (glucosediamine) [extracellular space] + Phosphate [cytosol]
   Genes: KMI_111030-t26_1-p1

58. Phosphatidate transport via ABC system (n-C14:0, periplasm)
   ATP [cytosol] + H2O [cytosol] + 1,2-ditetradecanoyl-sn-glycerol 3-phosphate [cytosol] => ADP [cytosol] + H+ [cytosol] + 1,2-ditetradecanoyl-sn-glycerol 3-phosphate [extracellular space] + Phosphate [cytosol]
   Genes: KMI_030100-t26_1-p1 or KMI_101160-t26_1-p1 or KMI_111030-t26_1-p1

59. Butanesulfonate transport via ABC system (periplasm)
   ATP [cytosol] + Butanesulfonate [extracellular space] + H2O [cytosol] => ADP [cytosol] + Butanesulfonate [cytosol] + H+ [cytosol] + Phosphate [cytosol]
   Genes: KMI_051220-t26_1-p1 or KMI_101460-t26_1-p1 or KMI_111420-t26_1-p1

60. Phosphatidate transport via ABC system (n-C16:0, periplasm)
   ATP [cytosol] + H2O [cytosol] + 1,2-dihexadecanoyl-sn-glycerol 3-phosphate [cytosol] => ADP [cytosol] + H+ [cytosol] + 1,2-dihexadecanoyl-sn-glycerol 3-phosphate [extracellular space] + Phosphate [cytosol]
   Genes: KMI_030100-t26_1-p1 or KMI_101160-t26_1-p1 or KMI_111030-t26_1-p1

61. Phosphatidylethanolamine transport via ABC system (n-C14:0, periplasm)
   ATP [cytosol] + H2O [cytosol] + Phosphatidylethanolamine (ditetradecanoyl, n-C14:0) [cytosol] => ADP [cytosol] + H+ [cytosol] + Phosphatidylethanolamine (ditetradecanoyl, n-C14:0) [extracellular space] + Phosphate [cytosol]
   Genes: KMI_030100-t26_1-p1 or KMI_101160-t26_1-p1 or KMI_111030-t26_1-p1

62. Phosphatidylglycerol transport via ABC system (n-C16:0, periplasm)
   ATP [cytosol] + H2O [cytosol] + Phosphatidylglycerol (dihexadecanoyl, n-C16:0) [cytosol] => ADP [cytosol] + H+ [cytosol] + Phosphatidylglycerol (dihexadecanoyl, n-C16:0) [extracellular space] + Phosphate [cytosol]
   Genes: KMI_030100-t26_1-p1 or KMI_101160-t26_1-p1 or KMI_111030-t26_1-p1

63. O16 antigen (x4) core oligosaccharide lipid A transport via ABC system (periplasm to extracellular)
   ATP [cytosol] + H2O [cytosol] + (O16 antigen)x4 core oligosaccharide lipid A [extracellular space] => ADP [cytosol] + H+ [cytosol] + (O16 antigen)x4 core oligosaccharide lipid A [cytosol] + Phosphate [cytosol]
   Genes: KMI_080020-t26_1-p1 or KMI_101460-t26_1-p1

64. Phosphatidylglycerophosphate transport via ABC system (n-C12:0, periplasm)
   ATP [cytosol] + H2O [cytosol] + Phosphatidylglycerophosphate (didodecanoyl, n-C12:0) [cytosol] => ADP [cytosol] + H+ [cytosol] + Phosphatidylglycerophosphate (didodecanoyl, n-C12:0) [extracellular space] + Phosphate [cytosol]
   Genes: KMI_030100-t26_1-p1 or KMI_101160-t26_1-p1 or KMI_111030-t26_1-p1

65. Phosphatidylglycerophosphate transport via ABC system (n-C14:1, periplasm)
   ATP [cytosol] + H2O [cytosol] + Phosphatidylglycerophosphate (ditetradec-7-enoyl, n-C14:1) [cytosol] => ADP [cytosol] + H+ [cytosol] + Phosphatidylglycerophosphate (ditetradec-7-enoyl, n-C14:1) [extracellular space] + Phosphate [cytosol]
   Genes: KMI_030100-t26_1-p1 or KMI_101160-t26_1-p1 or KMI_111030-t26_1-p1

66. Core oligosaccharide lipid A diphosphate transport via ABC system (periplasm to extracellular)
   ATP [cytosol] + Core oligosaccharide lipid A diphosphate [extracellular space] + H2O [cytosol] => ADP [cytosol] + Core oligosaccharide lipid A diphosphate [cytosol] + H+ [cytosol] + Phosphate [cytosol]
   Genes: KMI_080020-t26_1-p1 or KMI_101460-t26_1-p1

67. Phosphatidate transport via ABC system (n-C16:1, periplasm)
   ATP [cytosol] + H2O [cytosol] + 1,2-dihexadec-9-enoyl-sn-glycerol 3-phosphate [cytosol] => ADP [cytosol] + H+ [cytosol] + 1,2-dihexadec-9-enoyl-sn-glycerol 3-phosphate [extracellular space] + Phosphate [cytosol]
   Genes: KMI_030100-t26_1-p1 or KMI_101160-t26_1-p1 or KMI_111030-t26_1-p1

68. Sulfite transport via ABC system (periplasm)
   ATP [cytosol] + H2O [cytosol] + Sulfite [extracellular space] => ADP [cytosol] + H+ [cytosol] + Phosphate [cytosol] + Sulfite [cytosol]
   Genes: KMI_101460-t26_1-p1

69. Phosphatidylethanolamine transport via ABC system (n-C14:1, periplasm)
   ATP [cytosol] + H2O [cytosol] + Phosphatidylethanolamine (ditetradec-7-enoyl, n-C14:1) [cytosol] => ADP [cytosol] + H+ [cytosol] + Phosphatidylethanolamine (ditetradec-7-enoyl, n-C14:1) [extracellular space] + Phosphate [cytosol]
   Genes: KMI_030100-t26_1-p1 or KMI_101160-t26_1-p1 or KMI_111030-t26_1-p1

70. Phosphatidylglycerol transport via ABC system (n-C16:1, periplasm)
   ATP [cytosol] + H2O [cytosol] + Phosphatidylglycerol (dihexadec-9-enoyl, n-C16:1) [cytosol] => ADP [cytosol] + H+ [cytosol] + Phosphatidylglycerol (dihexadec-9-enoyl, n-C16:1) [extracellular space] + Phosphate [cytosol]
   Genes: KMI_030100-t26_1-p1 or KMI_101160-t26_1-p1 or KMI_111030-t26_1-p1

71. Phosphatidylglycerophosphate transport via ABC system (n-C16:0, periplasm)
   ATP [cytosol] + H2O [cytosol] + Phosphatidylglycerophosphate (dihexadecanoyl, n-C16:0) [cytosol] => ADP [cytosol] + H+ [cytosol] + Phosphatidylglycerophosphate (dihexadecanoyl, n-C16:0) [extracellular space] + Phosphate [cytosol]
   Genes: KMI_030100-t26_1-p1 or KMI_101160-t26_1-p1 or KMI_111030-t26_1-p1

72. Phosphatidylglycerophosphate transport via ABC system (n-C18:1, periplasm)
   ATP [cytosol] + H2O [cytosol] + Phosphatidylglycerophosphate (dioctadec-11-enoyl, n-C18:1) [cytosol] => ADP [cytosol] + H+ [cytosol] + Phosphatidylglycerophosphate (dioctadec-11-enoyl, n-C18:1) [extracellular space] + Phosphate [cytosol]
   Genes: KMI_030100-t26_1-p1 or KMI_101160-t26_1-p1 or KMI_111030-t26_1-p1

73. Phosphatidate transport via ABC system (n-C14:1, periplasm)
   ATP [cytosol] + H2O [cytosol] + 1,2-ditetradec-7-enoyl-sn-glycerol 3-phosphate [cytosol] => ADP [cytosol] + H+ [cytosol] + 1,2-ditetradec-7-enoyl-sn-glycerol 3-phosphate [extracellular space] + Phosphate [cytosol]
   Genes: KMI_030100-t26_1-p1 or KMI_101160-t26_1-p1 or KMI_111030-t26_1-p1

74. Isethionate transport via ABC system (periplasm)
   ATP [cytosol] + H2O [cytosol] + Isethionic acid [extracellular space] => ADP [cytosol] + H+ [cytosol] + Isethionic acid [cytosol] + Phosphate [cytosol]
   Genes: KMI_051220-t26_1-p1 or KMI_101460-t26_1-p1 or KMI_111420-t26_1-p1

75. Tungstate transport via ABC system (periplasm)
   ATP [cytosol] + H2O [cytosol] + Tungstate [extracellular space] => ADP [cytosol] + H+ [cytosol] + Phosphate [cytosol] + Tungstate [cytosol]
   Genes: KMI_070510-t26_1-p1 or KMI_101460-t26_1-p1 or KMI_111420-t26_1-p1

76. Phosphatidylethanolamine transport via ABC system (n-C16:0, periplasm)
   ATP [cytosol] + H2O [cytosol] + Phosphatidylethanolamine (dihexadecanoyl, n-C16:0) [cytosol] => ADP [cytosol] + H+ [cytosol] + Phosphatidylethanolamine (dihexadecanoyl, n-C16:0) [extracellular space] + Phosphate [cytosol]
   Genes: KMI_030100-t26_1-p1 or KMI_101160-t26_1-p1 or KMI_111030-t26_1-p1

77. Phosphatidylethanolamine transport via ABC system (n-C16:1, periplasm)
   ATP [cytosol] + H2O [cytosol] + Phosphatidylethanolamine (dihexadec-9enoyl, n-C16:1) [cytosol] => ADP [cytosol] + H+ [cytosol] + Phosphatidylethanolamine (dihexadec-9enoyl, n-C16:1) [extracellular space] + Phosphate [cytosol]
   Genes: KMI_030100-t26_1-p1 or KMI_101160-t26_1-p1 or KMI_111030-t26_1-p1

78. Nitrate transport via ABC system (periplasm)
   ATP [cytosol] + H2O [cytosol] + Nitrate [extracellular space] => ADP [cytosol] + H+ [cytosol] + Nitrate [cytosol] + Phosphate [cytosol]
   Genes: KMI_111420-t26_1-p1

79. Phosphatidylglycerol transport via ABC system (n-C12:0, periplasm)
   ATP [cytosol] + H2O [cytosol] + Phosphatidylglycerol (didodecanoyl, n-C12:0) [cytosol] => ADP [cytosol] + H+ [cytosol] + Phosphatidylglycerol (didodecanoyl, n-C12:0) [extracellular space] + Phosphate [cytosol]
   Genes: KMI_030100-t26_1-p1 or KMI_101160-t26_1-p1 or KMI_111030-t26_1-p1

80. Phosphatidylglycerol transport via ABC system (n-C14:0, periplasm)
   ATP [cytosol] + H2O [cytosol] + Phosphatidylglycerol (ditetradecanoyl, n-C14:0) [cytosol] => ADP [cytosol] + H+ [cytosol] + Phosphatidylglycerol (ditetradecanoyl, n-C14:0) [extracellular space] + Phosphate [cytosol]
   Genes: KMI_030100-t26_1-p1 or KMI_101160-t26_1-p1 or KMI_111030-t26_1-p1

81. Phosphatidylglycerol transport via ABC system (n-C18:1, periplasm)
   ATP [cytosol] + H2O [cytosol] + Phosphatidylglycerol (dioctadec-11-enoyl, n-C18:1) [cytosol] => ADP [cytosol] + H+ [cytosol] + Phosphatidylglycerol (dioctadec-11-enoyl, n-C18:1) [extracellular space] + Phosphate [cytosol]
   Genes: KMI_030100-t26_1-p1 or KMI_101160-t26_1-p1 or KMI_111030-t26_1-p1

82. Sulfoacetate transport via ABC system (periplasm)
   ATP [cytosol] + H2O [cytosol] + Sulfoacetate [extracellular space] => ADP [cytosol] + H+ [cytosol] + Phosphate [cytosol] + Sulfoacetate [cytosol]
   Genes: KMI_051220-t26_1-p1 or KMI_111420-t26_1-p1

83. Phosphatidylglycerophosphate transport via ABC system (n-C16:1, periplasm)
   ATP [cytosol] + H2O [cytosol] + Phosphatidylglycerophosphate (dihexadec-9-enoyl, n-C16:1) [cytosol] => ADP [cytosol] + H+ [cytosol] + Phosphatidylglycerophosphate (dihexadec-9-enoyl, n-C16:1) [extracellular space] + Phosphate [cytosol]
   Genes: KMI_030100-t26_1-p1 or KMI_101160-t26_1-p1 or KMI_111030-t26_1-p1

84. Phosphatidylglycerophosphate transport via ABC system (n-C18:0, periplasm)
   ATP [cytosol] + H2O [cytosol] + Phosphatidylglycerophosphate (dioctadecanoyl, n-C18:0) [cytosol] => ADP [cytosol] + H+ [cytosol] + Phosphatidylglycerophosphate (dioctadecanoyl, n-C18:0) [extracellular space] + Phosphate [cytosol]
   Genes: KMI_030100-t26_1-p1 or KMI_101160-t26_1-p1 or KMI_111030-t26_1-p1

85. Phosphoethanolamine lipid A transport via ABC system (periplasm to extracellular)
   ATP [cytosol] + Phosphoethanolamine KDO(2)-lipid (A) [extracellular space] + H2O [cytosol] => ADP [cytosol] + Phosphoethanolamine KDO(2)-lipid (A) [cytosol] + H+ [cytosol] + Phosphate [cytosol]
   Genes: KMI_080020-t26_1-p1 or KMI_101460-t26_1-p1

86. Phosphatidate transport via ABC system (n-C12:0, periplasm)
   ATP [cytosol] + H2O [cytosol] + 1,2-didodecanoyl-sn-glycerol 3-phosphate [cytosol] => ADP [cytosol] + H+ [cytosol] + 1,2-didodecanoyl-sn-glycerol 3-phosphate [extracellular space] + Phosphate [cytosol]
   Genes: KMI_030100-t26_1-p1 or KMI_101160-t26_1-p1 or KMI_111030-t26_1-p1

87. Phosphatidate transport via ABC system (n-C18:0, periplasm)
   ATP [cytosol] + H2O [cytosol] + 1,2-dioctadecanoyl-sn-glycerol 3-phosphate [cytosol] => ADP [cytosol] + H+ [cytosol] + 1,2-dioctadecanoyl-sn-glycerol 3-phosphate [extracellular space] + Phosphate [cytosol]
   Genes: KMI_030100-t26_1-p1 or KMI_101160-t26_1-p1 or KMI_111030-t26_1-p1

88. Phosphatidate transport via ABC system (n-C18:1, periplasm)
   ATP [cytosol] + H2O [cytosol] + 1,2-dioctadec-11-enoyl-sn-glycerol 3-phosphate [cytosol] => ADP [cytosol] + H+ [cytosol] + 1,2-dioctadec-11-enoyl-sn-glycerol 3-phosphate [extracellular space] + Phosphate [cytosol]
   Genes: KMI_030100-t26_1-p1 or KMI_101160-t26_1-p1 or KMI_111030-t26_1-p1

89. Fatty-acid-CoA ligase (tetradecanoate transport via vectoral Co-A coupling)
   ATP [cytosol] + CoA [cytosol] + H+ [extracellular space] + Tetradecanoate (n-C14:0) [extracellular space] => AMP [cytosol] + H+ [cytosol] + Diphosphate [cytosol] + Tetradecanoyl-CoA (n-C14:0CoA) [cytosol]
   Genes: KMI_100830-t26_1-p1

90. Fatty-acid-CoA ligase (tetradecenoate transport via vectoral Co-A coupling)
   ATP [cytosol] + CoA [cytosol] + H+ [extracellular space] + Tetradecenoate (n-C14:1) [extracellular space] => AMP [cytosol] + H+ [cytosol] + Diphosphate [cytosol] + Tetradecenoyl-CoA (n-C14:1CoA) [cytosol]
   Genes: KMI_100830-t26_1-p1

91. Fatty-acid-CoA ligase (hexadecanoate transport via vectoral Co-A coupling)
   ATP [cytosol] + CoA [cytosol] + H+ [extracellular space] + Hexadecanoate (n-C16:0) [extracellular space] => AMP [cytosol] + H+ [cytosol] + Palmitoyl-CoA (n-C16:0CoA) [cytosol] + Diphosphate [cytosol]
   Genes: KMI_100830-t26_1-p1

92. Fatty-acid-CoA ligase (octadecenoate transport via vectoral Co-A coupling)
   ATP [cytosol] + CoA [cytosol] + H+ [extracellular space] + Octadecenoate (n-C18:1) [extracellular space] => AMP [cytosol] + H+ [cytosol] + Octadecenoyl-CoA (n-C18:1CoA) [cytosol] + Diphosphate [cytosol]
   Genes: KMI_100830-t26_1-p1

93. Fatty-acid-CoA ligase (hexanoate transport via vectoral Co-A coupling)
   ATP [cytosol] + CoA [cytosol] + H+ [extracellular space] + Hexanoate (n-C6:0) [extracellular space] => AMP [cytosol] + H+ [cytosol] + Hexanoyl-CoA (n-C6:0CoA) [cytosol] + Diphosphate [cytosol]
   Genes: KMI_100830-t26_1-p1

94. Phosphatidylethanolamine transport via ABC system (n-C12:0, periplasm)
   ATP [cytosol] + H2O [cytosol] + Phosphatidylethanolamine (didodecanoyl, n-C12:0) [cytosol] => ADP [cytosol] + H+ [cytosol] + Phosphatidylethanolamine (didodecanoyl, n-C12:0) [extracellular space] + Phosphate [cytosol]
   Genes: KMI_030100-t26_1-p1 or KMI_101160-t26_1-p1 or KMI_111030-t26_1-p1

95. Phosphatidylethanolamine transport via ABC system (n-C18:0, periplasm)
   ATP [cytosol] + H2O [cytosol] + Phosphatidylethanolamine (dioctadecanoyl, n-C18:0) [cytosol] => ADP [cytosol] + H+ [cytosol] + Phosphatidylethanolamine (dioctadecanoyl, n-C18:0) [extracellular space] + Phosphate [cytosol]
   Genes: KMI_030100-t26_1-p1 or KMI_101160-t26_1-p1 or KMI_111030-t26_1-p1

96. Phosphatidylethanolamine transport via ABC system (n-C18:1, periplasm)
   ATP [cytosol] + H2O [cytosol] + Phosphatidylethanolamine (dioctadec-11-enoyl, n-C18:1) [cytosol] => ADP [cytosol] + H+ [cytosol] + Phosphatidylethanolamine (dioctadec-11-enoyl, n-C18:1) [extracellular space] + Phosphate [cytosol]
   Genes: KMI_030100-t26_1-p1 or KMI_101160-t26_1-p1 or KMI_111030-t26_1-p1

97. Protein_t
   protein [cytosol] => protein [extracellular]

98. dgl_prod5
   1,2-Diacyl-sn-glycerol (dihexadecanoyl, n-C16:0) => diacyl - phosphatidylglycerol (total)  (cytosol)

99. Acetoin transport via ABC system
   R Acetoin [extracellular space] + ATP [cytosol] + H2O [cytosol] => R Acetoin [cytosol] + ADP [cytosol] + H+ [cytosol] + Phosphate [cytosol]
   Genes: KMI_101460-t26_1-p1

100. Acetoin efflux  via ABC system
   R Acetoin [cytosol] + ATP [cytosol] + H2O [cytosol] => R Acetoin [extracellular space] + ADP [cytosol] + H+ [cytosol] + Phosphate [cytosol]
   Genes: KMI_101460-t26_1-p1

101. Cold lipid A transport via ABC system (periplasm to extracellular)
   ATP [cytosol] + H2O [cytosol] + Cold adapted KDO(2)-lipid (A) [extracellular space] => ADP [cytosol] + H+ [cytosol] + Cold adapted KDO(2)-lipid (A) [cytosol] + Phosphate [cytosol]
   Genes: KMI_080020-t26_1-p1 or KMI_101460-t26_1-p1

102. Lipid (cold) A transport via ABC system (periplasm)
   ATP [cytosol] + H2O [cytosol] + Cold adapted KDO(2)-lipid (A) [cytosol] => ADP [cytosol] + H+ [cytosol] + Cold adapted KDO(2)-lipid (A) [extracellular space] + Phosphate [cytosol]
   Genes: KMI_030100-t26_1-p1 or KMI_101160-t26_1-p1 or KMI_111030-t26_1-p1

103. Lipid A transport via ABC system (periplasm to extracellular)
   ATP [cytosol] + H2O [cytosol] + KDO(2)-lipid (A) [extracellular space] => ADP [cytosol] + H+ [cytosol] + KDO(2)-lipid (A) [cytosol] + Phosphate [cytosol]
   Genes: KMI_080020-t26_1-p1 or KMI_101460-t26_1-p1

104. Lipid A transport via ABC system (periplasm)
   ATP [cytosol] + H2O [cytosol] + KDO(2)-lipid (A) [cytosol] => ADP [cytosol] + H+ [cytosol] + KDO(2)-lipid (A) [extracellular space] + Phosphate [cytosol]
   Genes: KMI_030100-t26_1-p1 or KMI_101160-t26_1-p1 or KMI_111030-t26_1-p1

105. Core oligosaccharide lipid A transport via ABC system (periplasm)
   ATP [cytosol] + Core oligosaccharide lipid A [cytosol] + H2O [cytosol] => ADP [cytosol] + Core oligosaccharide lipid A [extracellular space] + H+ [cytosol] + Phosphate [cytosol]
   Genes: KMI_030100-t26_1-p1 or KMI_101160-t26_1-p1 or KMI_111030-t26_1-p1

106. Core oligosaccharide lipid A transport via ABC system (periplasm to extracellular)
   ATP [cytosol] + Core oligosaccharide lipid A [extracellular space] + H2O [cytosol] => ADP [cytosol] + Core oligosaccharide lipid A [cytosol] + H+ [cytosol] + Phosphate [cytosol]
   Genes: KMI_080020-t26_1-p1 or KMI_101460-t26_1-p1

107. KDO(2)-lipid IV A transport via ABC system (periplasm)
   ATP [cytosol] + H2O [cytosol] + KDO(2)-lipid IV(A) [cytosol] => ADP [cytosol] + H+ [cytosol] + KDO(2)-lipid IV(A) [extracellular space] + Phosphate [cytosol]
   Genes: KMI_030100-t26_1-p1 or KMI_101160-t26_1-p1 or KMI_111030-t26_1-p1

108. KDO(2)-lipid IV A transport via ABC system (periplasm to extracellular)
   ATP [cytosol] + H2O [cytosol] + KDO(2)-lipid IV(A) [extracellular space] => ADP [cytosol] + H+ [cytosol] + KDO(2)-lipid IV(A) [cytosol] + Phosphate [cytosol]
   Genes: KMI_080020-t26_1-p1 or KMI_101460-t26_1-p1

Genes: KMI_111420-t26_1-p1, KMI_101460-t26_1-p1, KMI_040130-t26_1-p1, KMI_111180-t26_1-p1, KMI_030280-t26_1-p1, KMI_080020-t26_1-p1, KMI_020240-t26_1-p1, KMI_051220-t26_1-p1, KMI_081270-t26_1-p1, KMI_100960-t26_1-p1, KMI_030100-t26_1-p1, KMI_101160-t26_1-p1, KMI_111030-t26_1-p1, KMI_100830-t26_1-p1, KMI_070510-t26_1-p1, KMI_061100-t26_1-p1